2015_08_06_model (marichards/methanococcus): genome-scale metabolic model of an organism or community that the file does not name
File 2015_08_06_model.mat in the GitHub repository marichards/methanococcus.
M_maripaludis_probanno.xml

The model has 689 reactions, 708 metabolites and 535 genes. Metabolites by compartment: cytosol 655, extracellular space 52, unstated 1.

Subsystems (reactions, genes):
- Exchange: 55, 0
- Transport: 54, 71
- Reactions with no subsystem: 37, 30
- Glycerolipid and Glycerophospholipid Metabolism (Bacteria): 30, 5
- Coenzyme B12 Biosynthesis: 27, 19
- Protein Degradation: 19, 2
- Coenzyme B Biosynthesis: 17, 4
- Tetrahydromethanopterin Biosynthesis: 16, 7
- Methanogenesis: 14, 100
- Amino Acid Biosynthesis: 13, 10
- Fatty Acid Biosynthesis: 13, 1
- Archaellin Synthesis: 13, 14
- De Novo Purine Biosynthesis: 12, 12
- Glycolysis and Gluconeogenesis: 12, 9
- Methionine Biosynthesis: 10, 7
- Histidine Biosynthesis: 10, 12
- Teichoic and Lipoteichoic Acids Biosynthesis: 10, 1
- Unsaturated Fatty Acid Biosynthesis; Biotin Biosynthesis: 10, 1
- Arginine Biosynthesis: 9, 8
- Chorismate Synthesis: 9, 8
- NAD/NADP Cofactor Biosynthesis: 9, 6
- Purine Conversions: 9, 6
- Coenzyme A Biosynthesis: 9, 7
- Pyrimidine Conversions: 9, 7
- Coenzyme F420 Biosynthesis: 9, 7
- Methylglyoxal Metabolism: 9, 3
- Riboflavin, FMN, and FAD Metabolism: 8, 4
- Branched Chain Amino Acid Biosynthesis: 8, 6
- Heme and Siroheme Biosynthesis: 8, 9
- Tryptophan Synthesis: 8, 7
- Purine Conversions; Pyrimidine Conversions: 8, 1
- De Novo Pyrimidine Synthesis: 7, 11
- Lysine Biosynthesis DAP Pathway: 7, 6
- Menaquinone and Phylloquinone Biosynthesis: 7, 0
- Methanofuran Biosynthesis: 7, 6
- Peptidoglycan Biosynthesis: 6, 4
- Folate Biosynthesis: 6, 2
- Thiamin Biosynthesis: 6, 4
- Isoprenoid Biosynthesis; Archaeal Lipids: 6, 4
- Coenzyme M Biosynthesis: 5, 5
- Coenzyme A Biosynthesis; Branched Chain Amino Acid Biosynthesis: 5, 2
- Coenzyme F430 Biosynthesis: 5, 0
- Pentose Phosphate Pathway: 4, 4
- Ribonucleotide Reduction: 4, 1
- Methionine Salvage: 4, 4
- Biotin Biosynthesis: 4, 4
- TCA Cycle: 4, 9
- Polyprenyl Diphosphate Biosynthesis: 4, 1
- Glutamine/Glutamate/Aspartate/Asparagine Biosynthesis: 3, 5
- Archaeal Lipids: 3, 1
- Protein Acetylation and Deacetylation in Bacteria: 3, 1
- Sialic Acid Metabolism: 3, 3
- Ubiquionine Biosynthesis: 3, 2
- Pyruvate Metabolism II: Acetyl-CoA, Acetogenesis from Pyruvate: 3, 2
- Polyamine Metabolism: 2, 2
- Threonine and Homoserine Biosynthesis: 2, 1
- N-Linked Glycosylation in Bacteria: 2, 1
- Phenylalanine and Tyrosine Branches from Chorismate: 2, 3
- Branched Chain Amino Acid Degradation Regulons: 2, 2
- Sulfate Assimilation: 2, 2
- dTDP-Rhamnose Synthesis: 2, 2
- Threonine Degradation; Glycine Biosynthesis: 2, 0
- KDO2-Lipid A Biosynthesis: 2, 2
- Glutathione Biosynthesis: 2, 2
- Glycolysis: 2, 1
- Glycolate, Glyoxylate Interconversions: 2, 0
- Protocatechuate branch of beta-ketoadipate pathway: 1, 2
- Glyoxylate Bypass: 1, 1
- Lysine Degradation: 1, 1
- Serine Biosynthesis: 1, 2
- Selenocysteine Metabolism: 1, 1
- Creatine and Creatinine Degradation: 1, 1
- Ribosome LSU (Bacteria): 1, 18
- Acetoin, Butanediol Metabolism: 1, 1
- Formaldehyde Assimilation: Ribulose Monophosphate Pathway: 1, 1
- DNA-Replication: 1, 7
- Alanine Biosynthesis: 1, 1
- Folate Biosynthesis; Pentose Phosphate Pathway: 1, 1
- Valine, Leucine, and Isoleucine Biosynthesis: 1, 1
- Pyridoxin(Vitamin B6) Biosynthesis: 1, 2
- tRNA Modification (Bacteria); rRNA Modification (Bacteria): 1, 1
- Glycine Reductase, Sarcosine Reductase, and Betaine Reductase: 1, 2
- Branched Chain Amino Acid Biosynthesis; Acetoin, Butanediol Metabolism: 1, 2
- tRNA Modification (Bacteria): 1, 2
- Nitrogen Fixation: 1, 6
- Methionine Degradation: 1, 2
- Pyruvate Alanine Serine Interconversions: 1, 1
- Sphingolipid Biosynthesis; Biotin Biosynthesis: 1, 1
- Pentose Phosphate Pathway; De Novo Purine Biosynthesis: 1, 1
- Pyruvate:Ferredoxin Oxidoreductase: 1, 6
- Sucrose Metabolism; Teichuronic Acid Biosynthesis: 1, 1
- tRNA Aminoacylation; Heme and Siroheme Biosynthesis: 1, 1
- cAMP Signaling in Bacteria; Purine Conversions: 1, 2
- Folate Biosynthesis; Tryptophan Synthesis: 1, 1
- L-Fucose Utilization: 1, 1
- HMG CoA Synthesis: 1, 1
- Histidine Biosynthesis; Purine Conversions: 1, 1
- cAMP Signaling in Bacteria: 1, 2
- Methionine Biosynthesis/Degradation: 1, 1
- Lysine Biosynthesis DAP Pathway; Threonine and Homoserine Biosynthesis: 1, 1
- Branched Chain Amino Acid Synthesis; Acetoin, Butanediol Metabolism: 1, 2
- Peptidoglycan Biosynthesis; Amino Acid Biosynthesis: 1, 1
- Glycolysis and Gluconeogenesis; Theronine and Homoserine Biosynthesis: 1, 3
- Glycogen Metabolism: 1, 1
- Thioredoxin-disulfide Reductase; Pyrimidine Conversions: 1, 1
- Sucrose Metabolism: 1, 1
- Peptide Methionine Sufoxide Reductase: 1, 1
- Lysine Biosynthesis; Threonine and Homoserine Biosynthesis: 1, 1
- Glycine and Serine Utilization: 1, 1
- Isoprenoid Biosynthesis: 1, 1
- Mannose Metabolism: 1, 2
- Succinate Dehydrogenase: 1, 2
- Coenzyme B12 Synthesis: 1, 1
- Glycine and Serine Utilization; Serine Biosynthesis: 1, 2
- HPr Catabolite Repression System: 1, 1
- Polyamine Metabnolism; Arginine and Ornithine Degradation: 1, 1
- Non-Growth Associated Maintenance: 1, 0
- Hydroxyaromatic Decarboxylase Family: 1, 2
- Glycine and Serine Utilization; Serine Biosynthesis; Pyridoxin Biosynthesis: 1, 1
- Glutathione: Biosynthesis and gamma-Glutamyl Cycle: 1, 0
- Chorismate Synthesis; Phenylalanine Synthesis: 1, 0
- CO2 Uptake, Carboxysome: 1, 2
- LOS Core Oligosaccharide Biosynthesis: 1, 3
- Inorganic Sulfur Assimilation: 1, 0
- Glycine and Serine Utilization; Threonine Degradation; Glycine Biosynthesis: 1, 1
- Polyamine Metabolism; Arginine and Ornithine Degradation: 1, 0
- Glutathione: Redox Cycle: 1, 1
- LOS core oligosaccharide biosynthesis: 1, 1
- Triacylglycerol Metabolism: 1, 1
- Coenzyme B12 Biosynthesis; Heme and Siroheme Biosynthesis: 1, 1
- Threonine Degradation; Arginine and Ornithine Degradation: 1, 0
- Pyruvate Metabolism I: Anaplerotic Reactions, PEP: 1, 2
- Cysteine Biosynthesis: 1, 1
- Formate Hydrogenase: 1, 1
- Arginine and Ornithine Degradation: 1, 1
- Tryptophan Catabolism; Pyruvate Metabolism II: Acetyl-CoA, Acetogenesis from Pyruvate: 1, 1
- Sulfur Assimilation: 1, 0
- Serine-Glyoxylate Cycle: 1, 0

Biomass reaction GramNegativeBiomass auto biomass: 0.246697 L-Arginine [cytosol] + 0.00309647 CoA [cytosol] + 0.127801 L-Methionine [cytosol] + 35.5403 H2O [cytosol] + 0.427934 L-Alanine [cytosol] + 0.211073 L-Threonine [cytosol] + 0.00309647 NADP [cytosol] + 0.00309647 Mg [cytosol] + 0.00309647 NAD [cytosol] + 0.00309647 Riboflavin [cytosol] + 40.1102 ATP [cytosol] + 0.200831 L-Aspartate [cytosol] + 0.50987 Glycine [cytosol] + 0.285438 L-Lysine [cytosol] + 0.179456 L-Serine [cytosol] + 0.00309647 Siroheme [cytosol] + 0.00309647 Fe2 [cytosol] + 0.0841036 CTP [cytosol] + 0.135407 GTP [cytosol] + 0.00309647 Putrescine [cytosol] + 0.00309647 Spermidine [cytosol] + 0.219088 L-Glutamate [cytosol] + 0.219088 L-Glutamine [cytosol] + 0.0214393 dATP [cytosol] + 0.0761465 L-Cysteine [cytosol] + 0.0214393 TTP [cytosol] + 0.375389 L-Leucine [cytosol] + 0.00309647 K [cytosol] + 0.00309647 S-Adenosyl-L-methionine [cytosol] + Protein_biosynthesis [cytosol] + 0.0908319 UTP [cytosol] + 0.120677 L-Tyrosine [cytosol] + DNA_replication [cytosol] + 0.00309647 Co2 [cytosol] + 0.200831 L-Asparagine [cytosol] + 0.0030965 H4MPT [cytosol] + 0.0030965 CoM [cytosol] + 0.00309647 FAD [cytosol] + 0.0472019 L-Tryptophan [cytosol] + 0.0106076 dCTP [cytosol] + 0.00309647 Pyridoxal_phosphate [cytosol] + 0.184355 L-Proline [cytosol] + 0.00309647 TPP [cytosol] + 0.0030965 HTP [cytosol] + 0.0030965 Methanofuran [cytosol] + RNA_transcription [cytosol] + 0.0030965 Coenzyme_F420 [cytosol] + 0.241799 L-Isoleucine [cytosol] + 0.154519 L-Phenylalanine [cytosol] + 0.0106076 dGTP [cytosol] + 0.0792636 L-Histidine [cytosol] + 0.00309647 Cl- [cytosol] + 0.352233 L-Valine [cytosol] + 0.00309647 fe3 [cytosol] + 0.00309647 GSH [cytosol] + 0.00309647 Ca2 [cytosol] + 0.00309647 Calomide [cytosol] + 0.00309647 ACP [cytosol] + 0.0030965 Factor_430 [cytosol] + 0.0030965 Coenzyme_F420-3 [cytosol] + 0.0030965 Molybdenum [cytosol] + 0.0030965 Archaellin [extracellular space] => 40 H [cytosol] + 39.9969 Phosphate [cytosol] + 40 ADP [cytosol] + 0.484612 PPi [cytosol] + 0.00309647 Dimethylbenzimidazole [cytosol] + 0.00309647 apo-ACP [cytosol] + Biomass [cytosol] + 0.00309647 Cobinamide [cytosol]